One subsystem of 1263003.0 (lanl/friendlyNets), a genome-scale metabolic model of Firmicutes bacterium CAG:129: 5 reactions and 2 genes.
The model file names no subsystems; reactions are grouped by the subsystem or pathway that their identifiers have in BiGG, VMH, KEGG or MetaCyc, so a group may be only a fragment of its pathway.

1. sn-Glycero-3-phosphocholine glycerophosphohydrolase, EC 3.1.4.2, 3.1.4.46
   Glycerophosphocholine + H2O → Choline + H+ + Glycerol-3-phosphate  (cytosol)
   Genes: CCZ46947.1

2. sn-Glycerol-3-phosphate:NADP+ 2-oxidoreductase, EC 1.1.1.94
   NADP + Glycerol-3-phosphate ⇌ Glycerone-phosphate + NADPH + H+  (cytosol)
   Genes: CCZ46164.1

3. sn-Glycerol-3-phosphate:NAD+ 2-oxidoreductase, EC 1.1.1.8, 1.1.1.94
   NAD + Glycerol-3-phosphate ⇌ NADH + H+ + Glycerone-phosphate  (cytosol)
   Genes: CCZ46164.1

4. CTP:sn-glycerol-3-phosphate cytidylyltransferase, EC 2.7.7.39
   CTP + Glycerol-3-phosphate → PPi + CDPglycerol  (cytosol)

5. sn-Glycero-3-phosphoethanolamine glycerophosphohydrolase, EC 3.1.4.2, 3.1.4.46
   H2O + Glycerophosphoethanolamine → Aminoethanol + H+ + Glycerol-3-phosphate  (cytosol)
   Genes: CCZ46947.1

Genes: CCZ46164.1, CCZ46947.1

Subsystem: Glycerophospholipid metabolism